One subsystem of bin25.mdl (vicru93/Community-scale-metabolic-modelling-in-AD), a genome-scale metabolic model of an organism or community that the file does not name: 5 reactions and 6 genes.
The model file names no subsystems; reactions are grouped by the subsystem or pathway that their identifiers have in BiGG, VMH, KEGG or MetaCyc, so a group may be only a fragment of its pathway.

- Fe2+ [cytosol] <-> Fe2+ [extracellular space]. iron (II) transport via diffusion (extracellular to periplasm), encoded by bin25_SPAdes_re-assembly_contigs.fa_assembly.RAST.CDS.1912 and bin25_SPAdes_re-assembly_contigs.fa_assembly.RAST.CDS.1911_mRNA and bin25_SPAdes_re-assembly_contigs.fa_assembly.RAST.CDS.2160_mRNA and bin25_SPAdes_re-assembly_contigs.fa_assembly.RAST.CDS.2160 and bin25_SPAdes_re-assembly_contigs.fa_assembly.RAST.CDS.1911 and bin25_SPAdes_re-assembly_contigs.fa_assembly.RAST.CDS.1912_mRNA.
- H2O [extracellular space] <-> H2O [cytosol]. H2Ot5, no gene assigned.
- NO [cytosol] <-> NO [extracellular space]. nitric oxide transport via diffusion (extracellular to periplasm), no gene assigned.
- (R)-1,2-Propanediol [cytosol] <-> (R)-1,2-Propanediol [extracellular space]. (R)-Propane-1,2-diol transport via diffusion (extracellular to periplasm), no gene assigned.
- H2S2O3 [cytosol] <-> H2S2O3 [extracellular space]. thiosulfate transport via diffusion (extracellular to periplasm), no gene assigned.

Subsystem: Transport, Outer Membrane Porin